META-1 (Salb-GEM): pyruvate fermentation to butanol I
Organism: Streptomyces albus J1074
6 reactions and 14 genes.

1. butanol dehydrogenase;butyraldehyde reductase
   butan-1-ol + NAD+ <=> butan-1-al + NADH + H+  (system)
   Genes: AGI91569.1

2. butanal reductase;butanal reducatase;butanol dehydrogenase, EC 1.1.1.2
   butan-1-ol + NADP+ <=> butan-1-al + NADPH + H+  (system)
   Genes: AGI90787.1

3. acetyl-CoA C-acetyltransferase;acetoacetyl-CoA thiolase;acetyl-CoA acetyltransferase;acetoacetyl-CoA beta-ketothiolase, EC 2.3.1.9
   2 acetyl-CoA <=> acetoacetyl-CoA + CoA  (system)
   Genes: AGI86621.1 or AGI87827.1 or AGI88365.1

4. (S)-3-hydroxybutyryl-CoA dehydrogenase;hydroxybutyryl-coA dehydrogenase;(S)-3-hydroxybutanoyl-CoA dehydrogeanse, EC 1.1.1.35
   NAD+ + (S)-3-hydroxybutanoyl-CoA <=> acetoacetyl-CoA + NADH + H+  (system)
   Genes: AGI86856.1 or AGI87841.1 or AGI88535.1 or AGI91557.1

5. butyryl-CoA dehydrogenase;butanoyl-CoA dehydrogenase, EC 1.3.8.1
   butanoyl-CoA + ETF-Oxidized + H+ <=> crotonyl-CoA + ETF-Reduced  (system)
   Genes: AGI86626.1 or AGI86980.1 or AGI88329.1
   Evidence: PMID 13130521, 13319294, 13130522, 7601336

6. crotonyl-CoA hydratase;(S)-3-hydroxybutanoyl-CoA hydratase;crotonase;(S)-3-hydroxybutanoyl-CoA hydro-lyase (crotonoyl-CoA-forming);3-hydroxybutyryl-CoA dehydratase, EC 4.2.1.150
   (S)-3-hydroxybutanoyl-CoA <=> crotonyl-CoA + H2O  (system)
   Genes: AGI87770.1 or AGI88534.1